Lactobacillus salivarius strain CCuG47826 (Tjmoutinho/Lactobacillus): Terpenoid backbone biosynthesis
Organism: Ligilactobacillus salivarius
8 reactions and 8 genes.
The model file names no subsystems; reactions are grouped by the subsystem or pathway that their identifiers have in BiGG, VMH, KEGG or MetaCyc, so a group may be only a fragment of its pathway.

1. ATP:(R)-mevalonate 5-phosphotransferase (rxn01607_c), EC 2.7.1.36
   ATP + Mevalonic acid <=> ADP + H+ + 5-phosphomevalonate  (cytosol)
   Genes: 1624__SBML_DOT<SBML_DOT__peg_._1884 or 1624__SBML_DOT<SBML_DOT__peg_._806

2. ATP:(R)-5-phosphomevalonate phosphotransferase (rxn02322_c), EC 2.7.4.2
   ATP + H+ + 5-phosphomevalonate <=> ADP + 5-diphosphomevalonate  (cytosol)
   Genes: 1624__SBML_DOT<SBML_DOT__peg_._1882

3. ATP:(R)-5-diphosphomevalonate carboxy-lyase (adding ATP; isopentenyl-diphosphate-forming) (rxn00829_c), EC 4.1.1.33
   ATP + 5-diphosphomevalonate => ADP + Phosphate + CO2 + Isopentenyldiphosphate  (cytosol)
   Genes: 1624__SBML_DOT<SBML_DOT__peg_._1883

4. Isopentenyl-diphosphate delta3-delta2-isomerase (rxn00830_c), EC 5.3.3.2
   Isopentenyldiphosphate <=> DMAPP  (cytosol)
   Genes: 1624__SBML_DOT<SBML_DOT__peg_._1881

5. Dimethylallyl-diphosphate:isopentenyl-diphosphate (rxn01213_c), EC 2.5.1.1
   Isopentenyldiphosphate + DMAPP => PPi + H+ + Geranyldiphosphate  (cytosol)
   Genes: 1624__SBML_DOT<SBML_DOT__peg_._1735

6. Geranyl-diphosphate:isopentenyl-diphosphate geranyltrans-transferase (rxn01466_c), EC 2.5.1.10
   Isopentenyldiphosphate + Geranyldiphosphate => PPi + H+ + Farnesyldiphosphate  (cytosol)
   Genes: 1624__SBML_DOT<SBML_DOT__peg_._1735 or 1624__SBML_DOT<SBML_DOT__peg_._1735

7. Undecaprenyl diphosphate synthase (rxn09345_c), EC 2.5.1.31
   8 Isopentenyldiphosphate + Farnesyldiphosphate <=> 8 PPi + 8 H+ + Bactoprenyl diphosphate  (cytosol)
   Genes: 1624__SBML_DOT<SBML_DOT__peg_._1762

8. (R)-Mevalonate:NAD+ oxidoreductase (CoA-acetylating) (rxn01500_c), EC 1.1.1.88
   2 NAD + CoA + Mevalonic acid <=> 2 NADH + 2 H+ + HMG-CoA  (cytosol)
   Genes: 1624__SBML_DOT<SBML_DOT__peg_._1505